AGORA2 Escherichia coli O104 H4 str 11 4623: Transport, periplasmatic (part 4 of 6)
Organism: Escherichia coli O104 H4 str 11 4623
1155 reactions.

- glycine betaine [extracellular space] ⇌ glycine betaine [periplasm]. glycine betaine diffusion extracellular to periplasm, no gene assigned.
- ATP [cytosol] + glycine betaine [periplasm] + Water [cytosol] → ADP [cytosol] + glycine betaine [cytosol] + proton [cytosol] + hydrogenphosphate [cytosol]. Glycine betaine transport via ABC system, periplasmatic, no gene assigned.
- glycine betaine [periplasm] + proton [periplasm] ⇌ glycine betaine [cytosol] + proton [cytosol]. Glycine betaine transport via proton symport, reversible, periplasmatic, no gene assigned.
- Glycerol 3-phosphate [extracellular space] ⇌ Glycerol 3-phosphate [periplasm]. Glycerol 3-phosphate diffusion extracellular to periplasm, no gene assigned.
- ATP [cytosol] + Glycerol 3-phosphate [periplasm] + Water [cytosol] → ADP [cytosol] + Glycerol 3-phosphate [cytosol] + proton [cytosol] + hydrogenphosphate [cytosol]. sn-Glycerol 3-phosphate transport via ABC system, periplasmatic (EC 3.6.3.20), no gene assigned.
- Glycerol 3-phosphate [periplasm] + proton [periplasm] → Glycerol 3-phosphate [cytosol] + proton [cytosol]. glycerol-3-phosphate transport in via proton symport irreversible, periplasmatic, no gene assigned.
- glycolate [extracellular space] ⇌ glycolate [periplasm]. glycolate diffusion extracellular to periplasm, no gene assigned.
- glycolate [periplasm] + proton [periplasm] ⇌ glycolate [cytosol] + proton [cytosol]. glycolate transport via proton symport, reversible, periplasmatic, no gene assigned.
- Gly-Cys [extracellular space] ⇌ Gly-Cys [periplasm]. Gly-Cys diffusion extracellular to periplasm, no gene assigned.
- ATP [cytosol] + Gly-Cys [periplasm] + Water [cytosol] → ADP [cytosol] + Gly-Cys [cytosol] + proton [cytosol] + hydrogenphosphate [cytosol]. Gly-Cys ABC transporter, periplasmatic, no gene assigned.
- Glycerol [extracellular space] ⇌ Glycerol [periplasm]. Glycerol diffusion extracellular to periplasm, no gene assigned.
- Glycerol [cytosol] ⇌ Glycerol [periplasm]. Glycerol Transport via Channel, periplasmatic, no gene assigned.
- Glycyl-L-glutamine [extracellular space] ⇌ Glycyl-L-glutamine [periplasm]. Glycyl-L-glutamine diffusion extracellular to periplasm, no gene assigned.
- ATP [cytosol] + Glycyl-L-glutamine [periplasm] + Water [cytosol] → ADP [cytosol] + Glycyl-L-glutamine [cytosol] + proton [cytosol] + hydrogenphosphate [cytosol]. Glycyl-L-glutamine transport via ABC system, periplasmatic, no gene assigned.
- Glycyl-L-glutamate [extracellular space] ⇌ Glycyl-L-glutamate [periplasm]. Glycyl-L-glutamate diffusion extracellular to periplasm, no gene assigned.
- ATP [cytosol] + Glycyl-L-glutamate [periplasm] + Water [cytosol] → ADP [cytosol] + Glycyl-L-glutamate [cytosol] + proton [cytosol] + hydrogenphosphate [cytosol]. Glycyl-L-glutamate transport via ABC system, periplasmatic, no gene assigned.
- Glycylleucine [extracellular space] ⇌ Glycylleucine [periplasm]. Glycylleucine diffusion extracellular to periplasm, no gene assigned.
- Glycylleucine [periplasm] + proton [periplasm] → Glycylleucine [cytosol] + proton [cytosol]. Transport of Glycylleucine by the Apical Pept1 Amino Acid Transporters, periplasmatic, no gene assigned.
- Glycyl-L-methionine [extracellular space] ⇌ Glycyl-L-methionine [periplasm]. Glycyl-L-methionine diffusion extracellular to periplasm, no gene assigned.
- ATP [cytosol] + Glycyl-L-methionine [periplasm] + Water [cytosol] → ADP [cytosol] + Glycyl-L-methionine [cytosol] + proton [cytosol] + hydrogenphosphate [cytosol]. Glycyl-L-methionine transport via ABC system, periplasmatic, no gene assigned.
- Glycylphenylalanine [extracellular space] ⇌ Glycylphenylalanine [periplasm]. Glycylphenylalanine diffusion extracellular to periplasm, no gene assigned.
- ATP [cytosol] + Glycylphenylalanine [periplasm] + Water [cytosol] → ADP [cytosol] + Glycylphenylalanine [cytosol] + proton [cytosol] + hydrogenphosphate [cytosol]. Glycyl-L-phenylalanine transport via ABC system, periplasmatic, no gene assigned.
- Glycylproline [extracellular space] ⇌ Glycylproline [periplasm]. Glycylproline diffusion extracellular to periplasm, no gene assigned.
- ATP [cytosol] + Glycylproline [periplasm] + Water [cytosol] → ADP [cytosol] + Glycylproline [cytosol] + proton [cytosol] + hydrogenphosphate [cytosol]. Glycyl-L-proline transport via ABC system, periplasmatic, no gene assigned.
- Glycyl-L-tyrosine [extracellular space] ⇌ Glycyl-L-tyrosine [periplasm]. Glycyl-L-tyrosine diffusion extracellular to periplasm, no gene assigned.
- ATP [cytosol] + Glycyl-L-tyrosine [periplasm] + Water [cytosol] → ADP [cytosol] + Glycyl-L-tyrosine [cytosol] + proton [cytosol] + hydrogenphosphate [cytosol]. Glycyl-L-tyrosine transport via ABC system, periplasmatic, no gene assigned.
- Glycine [extracellular space] ⇌ Glycine [periplasm]. Glycine diffusion extracellular to periplasm, no gene assigned.
- Glycine [periplasm] + proton [periplasm] ⇌ Glycine [cytosol] + proton [cytosol]. Glycine Reversible Transport via Proton Symport, periplasmatic, no gene assigned.
- Gemfibrozil 1-O-Beta-Glucuronide [extracellular space] ⇌ Gemfibrozil 1-O-Beta-Glucuronide [periplasm]. Gemfibrozil 1-O-Beta-Glucuronide diffusion extracellular to periplasm, no gene assigned.
- Gemfibrozil 1-O-Beta-Glucuronide [periplasm] + proton [periplasm] → Gemfibrozil 1-O-Beta-Glucuronide [cytosol] + proton [cytosol]. Glucuronate transport in via proton symport Gemfibrozil 1-O-Beta-Glucuronide, periplasmatic, no gene assigned.
- M3 Glucuronide [extracellular space] ⇌ M3 Glucuronide [periplasm]. M3 Glucuronide diffusion extracellular to periplasm, no gene assigned.
- M3 Glucuronide [periplasm] + proton [periplasm] → M3 Glucuronide [cytosol] + proton [cytosol]. Glucuronate transport in via proton symport M3 Glucuronide, periplasmatic, no gene assigned.
- Gemfibrozil M3 (Benzoic Acid Metabolite) [cytosol] → Gemfibrozil M3 (Benzoic Acid Metabolite) [periplasm]. beta-glucuronidase reaction product export Gemfibrozil M3 (Benzoic Acid Metabolite), periplasmatic, no gene assigned.
- Gemfibrozil M3 (Benzoic Acid Metabolite) [extracellular space] ⇌ Gemfibrozil M3 (Benzoic Acid Metabolite) [periplasm]. Gemfibrozil M3 (Benzoic Acid Metabolite) diffusion extracellular to periplasm, no gene assigned.
- M2 Glucuronide [extracellular space] ⇌ M2 Glucuronide [periplasm]. M2 Glucuronide diffusion extracellular to periplasm, no gene assigned.
- M2 Glucuronide [periplasm] + proton [periplasm] → M2 Glucuronide [cytosol] + proton [cytosol]. Glucuronate transport in via proton symport M2 Glucuronide, periplasmatic, no gene assigned.
- Gemfibrozil M2 (Benzyl Alcohol Metabolite) [cytosol] → Gemfibrozil M2 (Benzyl Alcohol Metabolite) [periplasm]. beta-glucuronidase reaction product export Gemfibrozil M2 (Benzyl Alcohol Metabolite), periplasmatic, no gene assigned.
- Gemfibrozil M2 (Benzyl Alcohol Metabolite) [extracellular space] ⇌ Gemfibrozil M2 (Benzyl Alcohol Metabolite) [periplasm]. Gemfibrozil M2 (Benzyl Alcohol Metabolite) diffusion extracellular to periplasm, no gene assigned.
- M1 Glucuronide [extracellular space] ⇌ M1 Glucuronide [periplasm]. M1 Glucuronide diffusion extracellular to periplasm, no gene assigned.
- M1 Glucuronide [periplasm] + proton [periplasm] → M1 Glucuronide [cytosol] + proton [cytosol]. Glucuronate transport in via proton symport M1 Glucuronide, periplasmatic, no gene assigned.
- Gemfibrozil M1 (4-Ring Hydroxylated Metabolite) [cytosol] → Gemfibrozil M1 (4-Ring Hydroxylated Metabolite) [periplasm]. beta-glucuronidase reaction product export Gemfibrozil M1 (4-Ring Hydroxylated Metabolite), periplasmatic, no gene assigned.
- Gemfibrozil M1 (4-Ring Hydroxylated Metabolite) [extracellular space] ⇌ Gemfibrozil M1 (4-Ring Hydroxylated Metabolite) [periplasm]. Gemfibrozil M1 (4-Ring Hydroxylated Metabolite) diffusion extracellular to periplasm, no gene assigned.
- Gemfibrozil [cytosol] → Gemfibrozil [periplasm]. beta-glucuronidase reaction product export Gemfibrozil, periplasmatic, no gene assigned.
- Gemfibrozil [extracellular space] ⇌ Gemfibrozil [periplasm]. Gemfibrozil diffusion extracellular to periplasm, no gene assigned.
- Guanosine [extracellular space] ⇌ Guanosine [periplasm]. Guanosine diffusion extracellular to periplasm, no gene assigned.
- Guanosine [periplasm] + proton [periplasm] ⇌ Guanosine [cytosol] + proton [cytosol]. Guanosine Transport in via Proton Symport Reversible, periplasmatic, no gene assigned.
- glucuronide-thiomethyl-acetaminophen conjugate [extracellular space] ⇌ glucuronide-thiomethyl-acetaminophen conjugate [periplasm]. glucuronide-thiomethyl-acetaminophen conjugate diffusion extracellular to periplasm, no gene assigned.
- glucuronide-thiomethyl-acetaminophen conjugate [periplasm] + proton [periplasm] → glucuronide-thiomethyl-acetaminophen conjugate [cytosol] + proton [cytosol]. Glucuronate transport in via proton symport glucuronide-thiomethyl-acetaminophen conjugate, periplasmatic, no gene assigned.
- Water [extracellular space] ⇌ Water [periplasm]. Water diffusion extracellular to periplasm, no gene assigned.
- Water [periplasm] ⇌ Water [cytosol]. H2O Transport via Diffusion, periplasmatic, no gene assigned.
- Hydrogen [cytosol] ⇌ Hydrogen [periplasm]. hydrogen transport, periplasmatic, no gene assigned.
- Hydrogen [extracellular space] ⇌ Hydrogen [periplasm]. Hydrogen diffusion extracellular to periplasm, no gene assigned.
- Hexadecanoate (n-C16:0) [extracellular space] ⇌ Hexadecanoate (n-C16:0) [periplasm]. Hexadecanoate (n-C16:0) diffusion extracellular to periplasm, no gene assigned.
- proton [periplasm] + Hexadecanoate (n-C16:0) [periplasm] → proton [cytosol] + Hexadecanoate (n-C16:0) [cytosol]. Hexadecanoate transport via proton symport, periplasmatic, no gene assigned.
- hexanesulfonate [extracellular space] ⇌ hexanesulfonate [periplasm]. hexanesulfonate diffusion extracellular to periplasm, no gene assigned.
- ATP [cytosol] + Water [cytosol] + hexanesulfonate [periplasm] → ADP [cytosol] + proton [cytosol] + hexanesulfonate [cytosol] + hydrogenphosphate [cytosol]. hexanesulfonate transport via ABC system, periplasmatic, no gene assigned.
- ATP [cytosol] + Water [cytosol] + Hg2+ [cytosol] → ADP [cytosol] + proton [cytosol] + Hg2+ [periplasm] + hydrogenphosphate [cytosol]. Mercury (Hg+2) ABC transporter, periplasmatic, no gene assigned.
- Hg2+ [extracellular space] ⇌ Hg2+ [periplasm]. Hg2+ diffusion extracellular to periplasm, no gene assigned.
- L-histidine [extracellular space] ⇌ L-histidine [periplasm]. L-histidine diffusion extracellular to periplasm, no gene assigned.
- L-histidine [cytosol] ⇌ L-histidine [periplasm]. Transport of L-Histidine by Y+ Transporter, periplasmatic, no gene assigned.
- ATP [cytosol] + Water [cytosol] + L-histidine [periplasm] → ADP [cytosol] + proton [cytosol] + L-histidine [cytosol] + hydrogenphosphate [cytosol]. L-histidine transport via ABC system, periplasmatic (EC 3.6.3.21), no gene assigned.
- proton [periplasm] + L-histidine [periplasm] → proton [cytosol] + L-histidine [cytosol]. L histidine transport in via proton symport, periplasmatic, no gene assigned.
- Hesperetin 3,7-Diglucuronide [extracellular space] ⇌ Hesperetin 3,7-Diglucuronide [periplasm]. Hesperetin 3,7-Diglucuronide diffusion extracellular to periplasm, no gene assigned.
- proton [periplasm] + Hesperetin 3,7-Diglucuronide [periplasm] → proton [cytosol] + Hesperetin 3,7-Diglucuronide [cytosol]. Glucuronate transport in via proton symport Hesperetin 3 7-Diglucuronide, periplasmatic, no gene assigned.
- Hesperetin 3-O-Glucuronide 7-Sulfate [extracellular space] ⇌ Hesperetin 3-O-Glucuronide 7-Sulfate [periplasm]. Hesperetin 3-O-Glucuronide 7-Sulfate diffusion extracellular to periplasm, no gene assigned.
- proton [periplasm] + Hesperetin 3-O-Glucuronide 7-Sulfate [periplasm] → proton [cytosol] + Hesperetin 3-O-Glucuronide 7-Sulfate [cytosol]. Glucuronate transport in via proton symport Hesperetin 3-O-Glucuronide 7-Sulfate, periplasmatic, no gene assigned.
- Hesperetin 3-O-Glucuronide (Aglycone Of Hesperidin) [extracellular space] ⇌ Hesperetin 3-O-Glucuronide (Aglycone Of Hesperidin) [periplasm]. Hesperetin 3-O-Glucuronide (Aglycone Of Hesperidin) diffusion extracellular to periplasm, no gene assigned.
- proton [periplasm] + Hesperetin 3-O-Glucuronide (Aglycone Of Hesperidin) [periplasm] → proton [cytosol] + Hesperetin 3-O-Glucuronide (Aglycone Of Hesperidin) [cytosol]. Glucuronate transport in via proton symport Hesperetin 3-O-Glucuronide (Aglycone Of Hesperidin), periplasmatic, no gene assigned.
- Hesperetin 3-O-Glucuronide (Aglycone Of Hesperidin) [cytosol] → Hesperetin 3-O-Glucuronide (Aglycone Of Hesperidin) [periplasm]. beta-glucuronidase reaction product export Hesperetin 3-O-Glucuronide (Aglycone Of Hesperidin), periplasmatic, no gene assigned.
- Hesperetin 3-O-Sulfate [cytosol] → Hesperetin 3-O-Sulfate [periplasm]. beta-glucuronidase reaction product export Hesperetin 3-O-Sulfate, periplasmatic, no gene assigned.
- Hesperetin 3-O-Sulfate [extracellular space] ⇌ Hesperetin 3-O-Sulfate [periplasm]. Hesperetin 3-O-Sulfate diffusion extracellular to periplasm, no gene assigned.
- Hesperetin 7-O-Glucuronide 3-Sulfate [extracellular space] ⇌ Hesperetin 7-O-Glucuronide 3-Sulfate [periplasm]. Hesperetin 7-O-Glucuronide 3-Sulfate diffusion extracellular to periplasm, no gene assigned.
- proton [periplasm] + Hesperetin 7-O-Glucuronide 3-Sulfate [periplasm] → proton [cytosol] + Hesperetin 7-O-Glucuronide 3-Sulfate [cytosol]. Glucuronate transport in via proton symport Hesperetin 7-O-Glucuronide 3-Sulfate, periplasmatic, no gene assigned.
- Hesperetin 7-O-Glucuronide (Aglycone Of Hesperidin) [extracellular space] ⇌ Hesperetin 7-O-Glucuronide (Aglycone Of Hesperidin) [periplasm]. Hesperetin 7-O-Glucuronide (Aglycone Of Hesperidin) diffusion extracellular to periplasm, no gene assigned.
- proton [periplasm] + Hesperetin 7-O-Glucuronide (Aglycone Of Hesperidin) [periplasm] → proton [cytosol] + Hesperetin 7-O-Glucuronide (Aglycone Of Hesperidin) [cytosol]. Glucuronate transport in via proton symport Hesperetin 7-O-Glucuronide (Aglycone Of Hesperidin), periplasmatic, no gene assigned.
- Hesperetin 7-O-Glucuronide (Aglycone Of Hesperidin) [cytosol] → Hesperetin 7-O-Glucuronide (Aglycone Of Hesperidin) [periplasm]. beta-glucuronidase reaction product export Hesperetin 7-O-Glucuronide (Aglycone Of Hesperidin), periplasmatic, no gene assigned.
- Hesperetin 7-O-Sulfate [cytosol] → Hesperetin 7-O-Sulfate [periplasm]. beta-glucuronidase reaction product export Hesperetin 7-O-Sulfate, periplasmatic, no gene assigned.
- Hesperetin 7-O-Sulfate [extracellular space] ⇌ Hesperetin 7-O-Sulfate [periplasm]. Hesperetin 7-O-Sulfate diffusion extracellular to periplasm, no gene assigned.
- Hesperetin [cytosol] → Hesperetin [periplasm]. beta-glucuronidase reaction product export Hesperetin, periplasmatic, no gene assigned.
- Hesperetin [extracellular space] ⇌ Hesperetin [periplasm]. Hesperetin diffusion extracellular to periplasm, no gene assigned.
- Hypoxanthine [extracellular space] ⇌ Hypoxanthine [periplasm]. Hypoxanthine diffusion extracellular to periplasm, no gene assigned.
- Hypoxanthine [periplasm] → Hypoxanthine [cytosol]. Hypoxanthine transport irreversible, periplasmatic, no gene assigned.
- proton [extracellular space] ⇌ proton [periplasm]. proton diffusion extracellular to periplasm, no gene assigned.
- ibuprofen acyl glucuronide [extracellular space] ⇌ ibuprofen acyl glucuronide [periplasm]. ibuprofen acyl glucuronide diffusion extracellular to periplasm, no gene assigned.
- proton [periplasm] + ibuprofen acyl glucuronide [periplasm] → proton [cytosol] + ibuprofen acyl glucuronide [cytosol]. Glucuronate transport in via proton symport ibuprofen acyl glucuronide, periplasmatic, no gene assigned.
- ibuprofen-S [cytosol] → ibuprofen-S [periplasm]. beta-glucuronidase reaction product export ibuprofen-S, periplasmatic, no gene assigned.
- ibuprofen-S [extracellular space] ⇌ ibuprofen-S [periplasm]. ibuprofen-S diffusion extracellular to periplasm, no gene assigned.
- L-Idonate [extracellular space] ⇌ L-Idonate [periplasm]. L-Idonate diffusion extracellular to periplasm, no gene assigned.
- proton [periplasm] + L-Idonate [periplasm] ⇌ proton [cytosol] + L-Idonate [cytosol]. L-idonate transport via proton symport, reversible, periplasmatic (EC 3.6.3), no gene assigned.
- L-isoleucine [extracellular space] ⇌ L-isoleucine [periplasm]. L-isoleucine diffusion extracellular to periplasm, no gene assigned.
- ATP [cytosol] + Water [cytosol] + L-isoleucine [periplasm] → ADP [cytosol] + proton [cytosol] + L-isoleucine [cytosol] + hydrogenphosphate [cytosol]. L-isoleucine transport via ABC system, periplasmatic, no gene assigned.
- proton [periplasm] + L-isoleucine [periplasm] ⇌ proton [cytosol] + L-isoleucine [cytosol]. L-isoleucine reversible transport via proton symport, periplasmatic, no gene assigned.
- L-isoleucine [periplasm] + Sodium [periplasm] → L-isoleucine [cytosol] + Sodium [cytosol]. Transport of L-Isoleucine  via Sodium Symport, periplasmatic, no gene assigned.
- Indomethacin Glucuronide [extracellular space] ⇌ Indomethacin Glucuronide [periplasm]. Indomethacin Glucuronide diffusion extracellular to periplasm, no gene assigned.
- proton [periplasm] + Indomethacin Glucuronide [periplasm] → proton [cytosol] + Indomethacin Glucuronide [cytosol]. Glucuronate transport in via proton symport Indomethacin Glucuronide, periplasmatic, no gene assigned.
- Indomethacin [cytosol] → Indomethacin [periplasm]. beta-glucuronidase reaction product export Indomethacin, periplasmatic, no gene assigned.
- Indomethacin [extracellular space] ⇌ Indomethacin [periplasm]. Indomethacin diffusion extracellular to periplasm, no gene assigned.
- indole-3-acetate [extracellular space] ⇌ indole-3-acetate [periplasm]. indole-3-acetate diffusion extracellular to periplasm, no gene assigned.
- proton [periplasm] + indole-3-acetate [periplasm] ⇌ proton [cytosol] + indole-3-acetate [cytosol]. Indole-3-acetate transport in via proton symport reversible, periplasmatic, no gene assigned.
- Indole [extracellular space] ⇌ Indole [periplasm]. Indole diffusion extracellular to periplasm, no gene assigned.
- proton [periplasm] + Indole [periplasm] ⇌ proton [cytosol] + Indole [cytosol]. Indole transport via proton symport, reversible, periplasmatic, no gene assigned.
- Inosine [extracellular space] ⇌ Inosine [periplasm]. Inosine diffusion extracellular to periplasm, no gene assigned.
- proton [periplasm] + Inosine [periplasm] ⇌ proton [cytosol] + Inosine [cytosol]. Inosine Transport in via Proton Symport, Reversible, periplasmatic, no gene assigned.
- Indanyl Glucuronide M1 [extracellular space] ⇌ Indanyl Glucuronide M1 [periplasm]. Indanyl Glucuronide M1 diffusion extracellular to periplasm, no gene assigned.
- proton [periplasm] + Indanyl Glucuronide M1 [periplasm] → proton [cytosol] + Indanyl Glucuronide M1 [cytosol]. Glucuronate transport in via proton symport Indanyl Glucuronide M1, periplasmatic, no gene assigned.
- Indinavir [cytosol] → Indinavir [periplasm]. beta-glucuronidase reaction product export Indinavir, periplasmatic, no gene assigned.
- Indinavir [extracellular space] ⇌ Indinavir [periplasm]. Indinavir diffusion extracellular to periplasm, no gene assigned.
- Isethionic acid [extracellular space] ⇌ Isethionic acid [periplasm]. Isethionic acid diffusion extracellular to periplasm, no gene assigned.
- ATP [cytosol] + Water [cytosol] + Isethionic acid [periplasm] → ADP [cytosol] + proton [cytosol] + Isethionic acid [cytosol] + hydrogenphosphate [cytosol]. isethionate transport via ABC system, periplasmatic, no gene assigned.
- Isoniazid [extracellular space] ⇌ Isoniazid [periplasm]. Isoniazid diffusion extracellular to periplasm, no gene assigned.
- Isoniazid [periplasm] ⇌ Isoniazid [cytosol]. Isoniazid permease, periplasmatic, no gene assigned.
- Isosorbide 5-Mononitrate 2-Beta-D-Glucuronide [extracellular space] ⇌ Isosorbide 5-Mononitrate 2-Beta-D-Glucuronide [periplasm]. Isosorbide 5-Mononitrate 2-Beta-D-Glucuronide diffusion extracellular to periplasm, no gene assigned.
- proton [periplasm] + Isosorbide 5-Mononitrate 2-Beta-D-Glucuronide [periplasm] → proton [cytosol] + Isosorbide 5-Mononitrate 2-Beta-D-Glucuronide [cytosol]. Glucuronate transport in via proton symport Isosorbide 5-Mononitrate 2-Beta-D-Glucuronide, periplasmatic, no gene assigned.
- Isosorbide 5-Mononitrate [cytosol] → Isosorbide 5-Mononitrate [periplasm]. beta-glucuronidase reaction product export Isosorbide 5-Mononitrate, periplasmatic, no gene assigned.
- Isosorbide 5-Mononitrate [extracellular space] ⇌ Isosorbide 5-Mononitrate [periplasm]. Isosorbide 5-Mononitrate  diffusion extracellular to periplasm, no gene assigned.
- Ketoprofen Glucuronide [extracellular space] ⇌ Ketoprofen Glucuronide [periplasm]. Ketoprofen Glucuronide diffusion extracellular to periplasm, no gene assigned.
- proton [periplasm] + Ketoprofen Glucuronide [periplasm] → proton [cytosol] + Ketoprofen Glucuronide [cytosol]. Glucuronate transport in via proton symport Ketoprofen Glucuronide, periplasmatic, no gene assigned.
- Ketoprofen (2-(3-Benzoylphenyl)Propionic Acid) [cytosol] → Ketoprofen (2-(3-Benzoylphenyl)Propionic Acid) [periplasm]. beta-glucuronidase reaction product export Ketoprofen (2-(3-Benzoylphenyl)Propionic Acid), periplasmatic, no gene assigned.
- Ketoprofen (2-(3-Benzoylphenyl)Propionic Acid) [extracellular space] ⇌ Ketoprofen (2-(3-Benzoylphenyl)Propionic Acid) [periplasm]. Ketoprofen (2-(3-Benzoylphenyl)Propionic Acid) diffusion extracellular to periplasm, no gene assigned.
- potassium [extracellular space] ⇌ potassium [periplasm]. potassium diffusion extracellular to periplasm, no gene assigned.
- potassium [periplasm] ⇌ potassium [cytosol]. potassium transport via uniport reversible (facilitated diffusion), periplasmatic, no gene assigned.
- proton [periplasm] + potassium [cytosol] → proton [cytosol] + potassium [periplasm]. potassium proton antiporter irreversible, periplasmatic, no gene assigned.
- Lactulose [extracellular space] ⇌ Lactulose [periplasm]. Lactulose diffusion extracellular to periplasm, no gene assigned.
- proton [periplasm] + Lactulose [periplasm] ⇌ proton [cytosol] + Lactulose [cytosol]. Lactulose transport via proton symport, periplasmatic, no gene assigned.
- D-lactate [extracellular space] ⇌ D-lactate [periplasm]. D-lactate diffusion extracellular to periplasm, no gene assigned.
- proton [periplasm] + D-lactate [periplasm] ⇌ proton [cytosol] + D-lactate [cytosol]. D-Lactate Transport via Proton Symport, periplasmatic, no gene assigned.
- L-lactate [extracellular space] ⇌ L-lactate [periplasm]. L-lactate diffusion extracellular to periplasm, no gene assigned.
- proton [periplasm] + L-lactate [periplasm] ⇌ proton [cytosol] + L-lactate [cytosol]. L-Lactate Reversible Transport via Proton Symport, periplasmatic, no gene assigned.
- Lactose [extracellular space] ⇌ Lactose [periplasm]. Lactose diffusion extracellular to periplasm, no gene assigned.
- ATP [cytosol] + Water [cytosol] + Lactose [periplasm] → ADP [cytosol] + proton [cytosol] + Lactose [cytosol] + hydrogenphosphate [cytosol]. lactose transport via ABC system (import), periplasmatic, no gene assigned.
- proton [periplasm] + Lactose [periplasm] ⇌ proton [cytosol] + Lactose [cytosol]. Lactose transport via proton symport, periplasmatic, no gene assigned.
- L-cysteate(1-) [extracellular space] ⇌ L-cysteate(1-) [periplasm]. L-cysteate(1-) diffusion extracellular to periplasm, no gene assigned.
- L-cysteate(1-) [periplasm] + ATP [cytosol] + Water [cytosol] → L-cysteate(1-) [cytosol] + ADP [cytosol] + proton [cytosol] + hydrogenphosphate [cytosol]. L-cysteate transport via ABC system, periplasmatic, no gene assigned.
- L-leucine [extracellular space] ⇌ L-leucine [periplasm]. L-leucine diffusion extracellular to periplasm, no gene assigned.
- ATP [cytosol] + Water [cytosol] + L-leucine [periplasm] → ADP [cytosol] + proton [cytosol] + L-leucine [cytosol] + hydrogenphosphate [cytosol]. L-leucine transport via ABC system, periplasmatic, no gene assigned.
- proton [periplasm] + L-leucine [periplasm] ⇌ proton [cytosol] + L-leucine [cytosol]. L-leucine reversible transport via proton symport, periplasmatic, no gene assigned.
- L-leucine [periplasm] + Sodium [periplasm] → L-leucine [cytosol] + Sodium [cytosol]. Transport of L-Leucine via Sodium Symport, periplasmatic, no gene assigned.
- Losartan-E3174/ losartan-M6 [cytosol] → Losartan-E3174/ losartan-M6 [periplasm]. beta-glucuronidase reaction product export Losartan-E3174/ losartan-M6, periplasmatic, no gene assigned.
- Losartan-E3174/ losartan-M6 [extracellular space] ⇌ Losartan-E3174/ losartan-M6 [periplasm]. Losartan-E3174/ losartan-M6 diffusion extracellular to periplasm, no gene assigned.
- Losartan-N1-glucuronide [extracellular space] ⇌ Losartan-N1-glucuronide [periplasm]. Losartan-N1-glucuronide diffusion extracellular to periplasm, no gene assigned.
- proton [periplasm] + Losartan-N1-glucuronide [periplasm] → proton [cytosol] + Losartan-N1-glucuronide [cytosol]. Glucuronate transport in via proton symport Losartan-N1-glucuronide, periplasmatic, no gene assigned.
- Losartan-M4 (glucuronide derivative) [extracellular space] ⇌ Losartan-M4 (glucuronide derivative) [periplasm]. Losartan-M4 (glucuronide derivative) diffusion extracellular to periplasm, no gene assigned.
- proton [periplasm] + Losartan-M4 (glucuronide derivative) [periplasm] → proton [cytosol] + Losartan-M4 (glucuronide derivative) [cytosol]. Glucuronate transport in via proton symport Losartan-M4 (glucuronide derivative), periplasmatic, no gene assigned.
- Losartan-N2-glucuronide / Losartan-M7 [extracellular space] ⇌ Losartan-N2-glucuronide / Losartan-M7 [periplasm]. Losartan-N2-glucuronide / Losartan-M7 diffusion extracellular to periplasm, no gene assigned.
- proton [periplasm] + Losartan-N2-glucuronide / Losartan-M7 [periplasm] → proton [cytosol] + Losartan-N2-glucuronide / Losartan-M7 [cytosol]. Glucuronate transport in via proton symport Losartan-N2-glucuronide / Losartan-M7, periplasmatic, no gene assigned.
- Losartan [cytosol] → Losartan [periplasm]. beta-glucuronidase reaction product export Losartan, periplasmatic, no gene assigned.
- Losartan [extracellular space] ⇌ Losartan [periplasm]. Losartan diffusion extracellular to periplasm, no gene assigned.
- Glycodeoxycholic Acid [extracellular space] ⇌ Glycodeoxycholic Acid [periplasm]. Glycodeoxycholic Acid diffusion extracellular to periplasm, no gene assigned.
- Maltohexaose [extracellular space] ⇌ Maltohexaose [periplasm]. Maltohexaose diffusion extracellular to periplasm, no gene assigned.
- ATP [cytosol] + Water [cytosol] + Maltohexaose [periplasm] → ADP [cytosol] + proton [cytosol] + Maltohexaose [cytosol] + hydrogenphosphate [cytosol]. maltohexaose transport via ABC system, periplasmatic, no gene assigned.
- maltotriose [extracellular space] ⇌ maltotriose [periplasm]. maltotriose diffusion extracellular to periplasm, no gene assigned.
- ATP [cytosol] + Water [cytosol] + maltotriose [periplasm] → ADP [cytosol] + proton [cytosol] + maltotriose [cytosol] + hydrogenphosphate [cytosol]. Maltotriose transport via ABC system, periplasmatic (EC 3.6.3), no gene assigned.
- Maltose [extracellular space] ⇌ Maltose [periplasm]. Maltose diffusion extracellular to periplasm, no gene assigned.
- ATP [cytosol] + Water [cytosol] + Maltose [periplasm] → ADP [cytosol] + proton [cytosol] + Maltose [cytosol] + hydrogenphosphate [cytosol]. maltose transport via ABC system, periplasmatic (EC 3.6.3.19), no gene assigned.
- Maltose [periplasm] + Phosphoenolpyruvate [cytosol] → Maltose 6-phosphate [cytosol] + Pyruvate [cytosol]. maltose transport via PEP:Pyr PTS, periplasmatic, no gene assigned.
- L-malate [extracellular space] ⇌ L-malate [periplasm]. (S)-malate(2-) diffusion extracellular to periplasm, no gene assigned.
- 2 proton [periplasm] + L-malate [periplasm] → 2 proton [cytosol] + L-malate [cytosol]. Malate transport via proton symport (2 H), periplasmatic, no gene assigned.
- proton [periplasm] + L-malate [periplasm] ⇌ proton [cytosol] + L-malate [cytosol]. L-malate reversible transport via proton symport, periplasmatic, no gene assigned.
- D-Mannose 6-phosphate [extracellular space] ⇌ D-Mannose 6-phosphate [periplasm]. D-Mannose 6-phosphate diffusion extracellular to periplasm, no gene assigned.
- D-Mannose 6-phosphate [periplasm] + 2 hydrogenphosphate [cytosol] → D-Mannose 6-phosphate [cytosol] + 2 hydrogenphosphate [periplasm]. Mannose-6-phosphate transport via phosphate antiport, periplasmatic, no gene assigned.
- mannotriose (beta-1,4) [extracellular space] ⇌ mannotriose (beta-1,4) [periplasm]. mannotriose (beta-1,4) diffusion extracellular to periplasm, no gene assigned.
- ATP [cytosol] + Water [cytosol] + mannotriose (beta-1,4) [periplasm] → ADP [cytosol] + proton [cytosol] + mannotriose (beta-1,4) [cytosol] + hydrogenphosphate [cytosol]. mannotriose transport via ABC transporter, periplasmatic, no gene assigned.
- D-Mannose [extracellular space] ⇌ D-Mannose [periplasm]. D-Mannose diffusion extracellular to periplasm, no gene assigned.
- ATP [cytosol] + Water [cytosol] + D-Mannose [periplasm] → ADP [cytosol] + proton [cytosol] + D-Mannose [cytosol] + hydrogenphosphate [cytosol]. mannose transport via ABC transporter, periplasmatic, no gene assigned.
- D-Mannose [periplasm] + Phosphoenolpyruvate [cytosol] → D-Mannose 6-phosphate [cytosol] + Pyruvate [cytosol]. D-mannose transport via PEP:Pyr PTS, periplasmatic, no gene assigned.
- Midazolam-Glucuronide [extracellular space] ⇌ Midazolam-Glucuronide [periplasm]. Midazolam-Glucuronide diffusion extracellular to periplasm, no gene assigned.
- proton [periplasm] + Midazolam-Glucuronide [periplasm] → proton [cytosol] + Midazolam-Glucuronide [cytosol]. Glucuronate transport in via proton symport Midazolam-glucuronide, periplasmatic, no gene assigned.
- Midazolam Glucuronide [extracellular space] ⇌ Midazolam Glucuronide [periplasm]. Midazolam Glucuronide diffusion extracellular to periplasm, no gene assigned.
- proton [periplasm] + Midazolam Glucuronide [periplasm] → proton [cytosol] + Midazolam Glucuronide [cytosol]. Glucuronate transport in via proton symport Midazolam Glucuronide, periplasmatic, no gene assigned.
- Midazolam [cytosol] → Midazolam [periplasm]. beta-glucuronidase reaction product export Midazolam, periplasmatic, no gene assigned.
- Midazolam [extracellular space] ⇌ Midazolam [periplasm]. Midazolam diffusion extracellular to periplasm, no gene assigned.
- Melibiose [extracellular space] ⇌ Melibiose [periplasm]. Melibiose diffusion extracellular to periplasm, no gene assigned.
- proton [periplasm] + Melibiose [periplasm] ⇌ proton [cytosol] + Melibiose [cytosol]. Melibiose transport in via symport, reversible, periplasmatic, no gene assigned.
- methanol [extracellular space] ⇌ methanol [periplasm]. methanol diffusion extracellular to periplasm, no gene assigned.
- methanol [periplasm] ⇌ methanol [cytosol]. Methanol Diffusion, periplasmatic, no gene assigned.
- L-methionyl-L-alanine [extracellular space] ⇌ L-methionyl-L-alanine [periplasm]. L-methionyl-L-alanine diffusion extracellular to periplasm, no gene assigned.
- ATP [cytosol] + Water [cytosol] + L-methionyl-L-alanine [periplasm] → ADP [cytosol] + proton [cytosol] + L-methionyl-L-alanine [cytosol] + hydrogenphosphate [cytosol]. L-methionyl-L-alanine transport via ABC system, periplasmatic, no gene assigned.
- L-methionine-R-sulfoxide [extracellular space] ⇌ L-methionine-R-sulfoxide [periplasm]. L-methionine-R-sulfoxide diffusion extracellular to periplasm, no gene assigned.
- ATP [cytosol] + Water [cytosol] + L-methionine-R-sulfoxide [periplasm] → ADP [cytosol] + proton [cytosol] + L-methionine-R-sulfoxide [cytosol] + hydrogenphosphate [cytosol]. L-methionine R-oxide transport via ABC system, periplasmatic, no gene assigned.
- L-Methionine Sulfoxide [extracellular space] ⇌ L-Methionine Sulfoxide [periplasm]. L-Methionine Sulfoxide diffusion extracellular to periplasm, no gene assigned.
- ATP [cytosol] + Water [cytosol] + L-Methionine Sulfoxide [periplasm] → ADP [cytosol] + proton [cytosol] + L-Methionine Sulfoxide [cytosol] + hydrogenphosphate [cytosol]. L-methionine S-oxide transport via ABC system, periplasmatic, no gene assigned.
- D-Methionine [extracellular space] ⇌ D-Methionine [periplasm]. D-Methionine diffusion extracellular to periplasm, no gene assigned.
- ATP [cytosol] + Water [cytosol] + D-Methionine [periplasm] → ADP [cytosol] + proton [cytosol] + D-Methionine [cytosol] + hydrogenphosphate [cytosol]. D-methionine transport via ABC system, periplasmatic, no gene assigned.
- L-methionine [extracellular space] ⇌ L-methionine [periplasm]. L-methionine diffusion extracellular to periplasm, no gene assigned.
- magnesium [extracellular space] ⇌ magnesium [periplasm]. magnesium diffusion extracellular to periplasm, no gene assigned.
- ATP [cytosol] + Water [cytosol] + magnesium [periplasm] → ADP [cytosol] + proton [cytosol] + magnesium [cytosol] + hydrogenphosphate [cytosol]. magnesium transport via ABC system, periplasmatic, no gene assigned.
- magnesium [cytosol] ⇌ magnesium [periplasm]. magnesium transport in/out via permease (no H+), periplasmatic, no gene assigned.
- Misonidazole Glucuronide [extracellular space] ⇌ Misonidazole Glucuronide [periplasm]. Misonidazole Glucuronide diffusion extracellular to periplasm, no gene assigned.
- proton [periplasm] + Misonidazole Glucuronide [periplasm] → proton [cytosol] + Misonidazole Glucuronide [cytosol]. Glucuronate transport in via proton symport Misonidazole Glucuronide, periplasmatic, no gene assigned.
- Misonidazole [cytosol] → Misonidazole [periplasm]. beta-glucuronidase reaction product export Misonidazole, periplasmatic, no gene assigned.
- Misonidazole [extracellular space] ⇌ Misonidazole [periplasm]. Misonidazole diffusion extracellular to periplasm, no gene assigned.
- Menaquinone 8 [cytosol] ⇌ Menaquinone 8 [periplasm]. Menaquinone Secretion/ Uptake (Menaquinone 8), periplasmatic, no gene assigned.
- Menaquinone 8 [extracellular space] ⇌ Menaquinone 8 [periplasm]. Menaquinone 8 diffusion extracellular to periplasm, no gene assigned.
- Mn2+ [extracellular space] ⇌ Mn2+ [periplasm]. Mn2+ diffusion extracellular to periplasm, no gene assigned.